Cardiolipin Biosynthesis CL(10:0/15:1(9Z)/16:1(11Z)/25:1(9Z)) (SMP0004279, PW005077)

Organism: Saccharomyces cerevisiae
Category: Metabolic

Steps:
1. Hydrogen Ion + Glycerone phosphate + NADPH => NADP + Glycerol 3-phosphate
2. (2E)-Hexadecenoyl-CoA + Glycerol 3-phosphate => Coenzyme A + 1-palmitoylglycerol 3-phosphate; catalyst: Glycerol-3-phosphate O-acyltransferase (GPT2, SCT1)
3. Palmityl-CoA + 1-palmitoylglycerol 3-phosphate => Coenzyme A + PA(10:0/15:1(9Z)); catalyst: oleoyl-CoA: lysophosphatidate acyltransferase (LOA1, ALE1, TGL4, SLC1, TGL5)
4. Transport: PA(10:0/15:1(9Z)) [Endoplasmic Reticulum] => PA(10:0/15:1(9Z)) [Mitochondrial Outer Membrane]; transporter: ERMES COMPLEX (MMM1, MDM12, MDM10, MDM34)
5. Transport: PA(10:0/15:1(9Z)) [Mitochondrial Outer Membrane] => PA(10:0/15:1(9Z)) [Inner Membrane]; transporter: Ups1/Mdm35p heterodimer (UPS1, MDM35)
6. Cytidine triphosphate + PA(10:0/15:1(9Z)) + Hydrogen Ion => Pyrophosphate + CDP-DG(10:0/15:1(9Z)); catalyst: Phosphatidate cytidylyltransferase (CDS1, TAM41); EC 2.7.7.41
7. Glycerol 3-phosphate + CDP-DG(10:0/15:1(9Z)) => Cytidine monophosphate + PGP(16:0/16:0) + Hydrogen Ion; catalyst: CDP-diacylglycerol--glycerol-3-phosphate 3-phosphatidyltransferase (PGS1); EC 2.7.8.5
8. Water + PGP(16:0/16:0) => PG(16:0/16:0) + Phosphate; catalyst: Phosphatidylglycerophosphatase GEP4, mitochondrial (GEP4); EC 3.1.3.27
9. PG(16:0/16:0) + CDP-DG(16:1(11Z)/25:1(9Z)) => Cytidine monophosphate + Hydrogen Ion + CL(10:0/15:1(9Z)/16:1(11Z)/25:1(9Z)); catalyst: Cardiolipin synthase (CMP-forming) (CRD1); EC 2.7.8.41
10. CL(10:0/15:1(9Z)/16:1(11Z)/25:1(9Z)) => CL(10:0/15:1(9Z)/16:1(11Z)/25:1(9Z)) (the change is not specified)
11. CL(10:0/15:1(9Z)/16:1(11Z)/25:1(9Z)) => 1-MLCL(0:0/16:0/16:0/16:0); catalyst: lipase Cldp1 (CENPK1137D_3078)
12. 1-MLCL(0:0/16:0/16:0/16:0) => 2-MLCL(16:0/16:0/16:0/0:0)
13. 2-MLCL(16:0/16:0/16:0/0:0) => 2-MLCL(16:0/16:0/16:0/0:0) (the change is not specified)
14. 2-MLCL(16:0/16:0/16:0/0:0) => CL(10:0/15:1(9Z)/16:1(11Z)/25:1(9Z)); catalyst: transacylase Taz1p (CENPK1137D_1833)

Proteins:
Glycerol-3-phosphate O-acyltransferase 2 (GPT2, P36148); Glycerol-3-phosphate O-acyltransferase 1 (SCT1, P32784); acyl-CoA:lyso-phospholipid acyltransferase (ALE1, Q08548); Probable 1-acyl-sn-glycerol-3-phosphate acyltransferase (SLC1, P33333); Lipase 4 (TGL4, P36165); Lysophosphatidic acid:oleoyl-CoA acyltransferase 1 (LOA1, Q06508); Lipase 5 (TGL5, Q12043); CDP-diacylglycerol--glycerol-3-phosphate 3-phosphatidyltransferase (PGS1, P25578); Phosphatidate cytidylyltransferase, mitochondrial (TAM41, P53230); Phosphatidylglycerophosphatase GEP4, mitochondrial (GEP4, P38812); Protein UPS1, mitochondrial (UPS1, Q05776); Mitochondrial distribution and morphology protein 34 (MDM34, P53083); Phosphatidate cytidylyltransferase (CDS1, P38221); Mitochondrial distribution and morphology protein 35 (MDM35, O60200); Maintenance of mitochondrial morphology protein 1 (MMM1, P41800); Mitochondrial distribution and morphology protein 10 (MDM10, P18409); Mitochondrial distribution and morphology protein 12 (MDM12, Q92328); Cardiolipin synthase (CMP-forming) (CRD1, Q07560); lipase Cldp1 (CENPK1137D_3078, N1P9W4); transacylase Taz1p (CENPK1137D_1833, N1NWI7)

Metabolites:
(2E)-Hexadecenoyl-CoA; 1-MLCL(0:0/16:0/16:0/16:0); 1-palmitoylglycerol 3-phosphate; 2-MLCL(16:0/16:0/16:0/0:0); CDP-DG(10:0/15:1(9Z)); CDP-DG(16:1(11Z)/25:1(9Z)); CL(10:0/15:1(9Z)/16:1(11Z)/25:1(9Z)); Coenzyme A; Cytidine monophosphate; Cytidine triphosphate; Glycerol 3-phosphate; Glycerone phosphate; Hydrogen Ion; NADP; NADPH; PA(10:0/15:1(9Z)); PG(16:0/16:0); PGP(16:0/16:0); Palmityl-CoA; Phosphate; Pyrophosphate; Water

Summary:
The biosynthesis of cardiolipin (CL) begins in the endoplasmic reticulum. Glycerone phosphate interacts with an NADPH resulting in the release of NADP and glycerol 3-phosphate. Glycerol 3-phosphate reacts with glycerol-3-phosphate O-acyltransferase resulting in the release of 1-acyl-sn-glycerol 3-phosphate (lysophosphatidic acid or LysoPA). The resulting compound reacts with an acyl-CoA via lysophosphatidate acyltransferase, resulting in the release of a phosphatidic acid (PA or 1,2-diacyl-sn-glycerol 3-phosphate). Phosphatidic acid is transported to the mitochondrial outer membrane. Once in, it gets transported into the mitochondrial inner membrane. The phosphatidic acid reacts with cytidine triphosphate through a phosphatidate cytidyltransferase resulting in the release of a CDP-diacylglycerol (CDP-DG). The resulting compound reacts with a glycerol 3-phosphate through a CDP-diacylglycerol-glycerol-3-phosphate 3-phosphatidyltransferase resulting in the release of cytidine monophosphate and phosphatidylglycerophosphate (PGP). PGP reacts with phosphatidylglycerophosphatase GEP4 resulting in the release of phosphatidylglycerol (PG). PG reacts with a CDP-DG through a cardiolipin synthase resulting in the release of CL and cytidine monophosphate. Cardiolipin remodelling begins with the removal of an acyl chain to form 1-monolysocardiolipin (1-MLCL) via the lipase Cld1p. This is followed by the enzyme Taz1p transferring an acyl chain from a phospholipid (e.g. phosphatidylcholine) to reform cardiolipin.